Fructose and mannose metabolism in [Clostridium] sp. CAG:575 (metagenomic species pangenome msp_1198)
Subsystem of Gut microbiome atlas model msp_1198, a genome-scale metabolic model of [Clostridium] sp. CAG:575 (metagenomic species pangenome msp_1198). It holds 4 reactions.
The model file names no subsystems; reactions are grouped by the subsystem or pathway that their identifiers have in BiGG, VMH, KEGG or MetaCyc, so a group may be only a fragment of its pathway.

1. alpha-D-Glucose:NADP+ 1-oxidoreductase (rxn01310), EC 1.1.1.21
   NADPH + D-Glucose + H+ => NADP + Sorbitol  (cytosol)

2. D-Fructose 1-phosphate D-glyceraldehyde-3-phosphate-lyase (rxn01870), EC 4.1.2.13
   D-fructose-1-phosphate => Glycerone-phosphate + D-Glyceraldehyde  (cytosol)

3. ATP:D-allose 6-phosphotransferase (rxn02552), EC 2.7.1.55
   ATP + D-Allose => ADP + D-Allose 6-phosphate  (cytosol)

4. Protein-N(pai)-phosphohistidine:sugar N(pai)-phosphotransferase (rxn06201), EC 2.7.1.69
   H+ + D-Mannose + Protein N-pros-phosphohistidine => D-mannose-6-phosphate + Protein histidine  (cytosol)